1496.3081.PATRIC.KEGGprot.bhi (csbl/cdifficile_diet_interactions): beta-Alanine metabolism
Organism: an organism or community that the file does not name
4 reactions and 4 genes.
The model file names no subsystems; reactions are grouped by the subsystem or pathway that their identifiers have in BiGG, VMH, KEGG or MetaCyc, so a group may be only a fragment of its pathway.
Gene identifiers with a prefix, such as psyt:DSAG12_01122, appear to be sequence matches in KEGG and can belong to other species.

1. Propanoyl-Coa:(Acceptor) 2,3-Oxidoreductase (rxn32155_c), EC 1.3.99.3
   Acrylyl-CoA + FADH2 => FAD + Propionyl-CoA  (cytosol)
   Genes: psyt:DSAG12_01122

2. 3-aminopropanal:NAD+ oxidoreductase (rxn31895_c), EC 1.2.1.-, 1.2.1.19, 1.2.1.3
   3-Aminopropanal + H2O + NAD <=> NADH + 2 H+ + beta-Alanine  (cytosol)
   Genes: cdc:CD196_2070

3. 3-Aminopropanoate:2-oxoglutarate aminotransferase (rxn28267_c), EC 2.6.1.19, 2.6.1.55
   beta-Alanine + 2-Oxoglutarate <=> L-Glutamate + 3-Oxopropanoate  (cytosol)
   Genes: cdf:CD630_21580

4. Pantoate:Beta-Alanine Ligase (Amp-Forming) (rxn35352_c), EC 6.3.2.1
   Pantoate + ATP + beta-Alanine => PPi + AMP + 2 H+ + PAN  (cytosol)
   Genes: cdf:CD630_15120

Genes: cdf:CD630_21580, cdf:CD630_15120, psyt:DSAG12_01122, cdc:CD196_2070